One subsystem of Thiobacillus denitrificans ATCC 25259 SEED model (ModelSEED/ProjectNotebooks), a genome-scale metabolic model of Thiobacillus denitrificans ATCC 25259: 4 reactions and 7 genes.

- Glucose-1-phosphate + TTP <-> PPi + dTDPglucose in the cytosol. dTTP:alpha-D-glucose-1-phosphate thymidylyltransferase (EC 2.7.7.24), encoded by (peg.1730) or (peg.1876).
- dTDPglucose -> H2O + dTDP-4-oxo-6-deoxy-D-glucose in the cytosol. dTDPglucose 4,6-hydro-lyase (EC 4.2.1.46), encoded by (peg.1871) or (peg.1877) or (peg.2220).
- dTDP-4-oxo-6-deoxy-D-glucose <-> dTDP-4-oxo-L-rhamnose in the cytosol. dTDP-4-dehydro-6-deoxy-D-glucose 3,5-epimerase (EC 5.1.3.13), encoded by peg.1875.
- NADP + dTDP-rhamnose <-> NADPH + H+ + dTDP-4-oxo-L-rhamnose in the cytosol. dTDP-6-deoxy-L-mannose:NADP+ 4-oxidoreductase (EC 1.1.1.133), encoded by peg.1874.

Genes: peg.1730, peg.1876, peg.1875, peg.1871, peg.1877, peg.2220, peg.1874

Subsystem: dTDP-rhamnose synthesis